C5-Branched dibasic acid metabolism - Halomonas sp. SH5A2
KEGG pathway hash00660
Organism: Halomonas sp. SH5A2 (Prokaryotes > Bacteria > other Gammaproteobacteria > Halomonas)
Derived from the reference map by orthology, which does not show that the pathway is active here.
Class: Metabolism > Carbohydrate metabolism

Isoleucine biosynthesis, pyruvate => 2-oxobutanoate (module M00535, partly present)
1. Pyruvate => (R)-2-Methylmalate. Reaction R07399. No gene is listed for this step.
2. (R)-2-Methylmalate <=> 2-Methylmaleate. (R)-2-Methylmalate <=> 2-Methylmaleate + H2O (R03896, EC 4.2.1.35). Catalysed by 3-isopropylmalate/(R)-2-methylmalate dehydratase large subunit: leuC (HXW73_09910); 3-isopropylmalate/(R)-2-methylmalate dehydratase small subunit: leuD (HXW73_09905).
3. 2-Methylmaleate <=> D-erythro-3-Methylmalate. 2-Methylmaleate + H2O <=> D-erythro-3-Methylmalate (R03898, EC 4.2.1.35). Catalysed by 3-isopropylmalate/(R)-2-methylmalate dehydratase large subunit: leuC; 3-isopropylmalate/(R)-2-methylmalate dehydratase small subunit: leuD.
4. D-erythro-3-Methylmalate <=> 2-Oxobutanoate. 2-Oxobutanoate + CO2 + NADH + H+ <=> D-erythro-3-Methylmalate + NAD+ (R00994, EC 1.1.1.85). Catalysed by 3-isopropylmalate dehydrogenase: leuB (HXW73_09900).

Further reactions
Pyruvate => (S)-2-Acetolactate. (S)-2-Acetolactate + CO2 <=> 2 Pyruvate (R00226, EC 2.2.1.6). Catalysed by acetolactate synthase I/II/III large subunit: HXW73_04260, HXW73_14895, HXW73_15340; acetolactate synthase I/III small subunit: ilvN (HXW73_14890).
Itaconate <=> Itaconyl-CoA. ATP + Itaconate + CoA <=> ADP + Orthophosphate + Itaconyl-CoA (R02404, EC 6.2.1.5). Catalysed by succinyl-CoA synthetase alpha subunit: sucD (HXW73_11920); succinyl-CoA synthetase beta subunit: sucC (HXW73_11925).
